One subsystem of Path2Models BMID000000142707, a genome-scale metabolic model of Clostridium thermocellum (strain DSM 1313 / LMG 6656 / LQ8): 7 reactions and 12 genes.
The model assigns no subsystems; reactions are grouped by the KEGG pathway of their KEGG reaction, so a group may be only a fragment of its pathway. Arrows are two-way because the pipeline did not curate directions.

reaction | equation | compartment | EC | gene rule | PMID
L-Glutamate:ammonia ligase (ADP-forming) | H(+) + L-glutamine zwitterion + ADP + phosphate <=> NH4(+) + ATP + L-glutamate | intracellular | 6.3.1.2 | Clo1313_1357 or Clo1313_2031 or Clo1313_2038 or Clo1313_2303 | -
L-Glutamate:NADP+ oxidoreductase (transaminating) | H(+) + 2-oxoglutarate + L-glutamine zwitterion + NADPH <=> NADP(+) + 2 L-glutamate | intracellular | 1.4.1.13 | Clo1313_1849 or Clo1313_1467 or Clo1313_1657 or Clo1313_1847 or Clo1313_1681 | -
L-glutamate:NAD+ oxidoreductase (transaminating) | H(+) + NADH(2-) + 2-oxoglutarate + L-glutamine zwitterion <=> NAD(+) + 2 L-glutamate | intracellular | 1.4.1.14 | Clo1313_1849 or Clo1313_1467 or Clo1313_1657 or Clo1313_1847 or Clo1313_1681 | -
L-Glutamate:NADP+ oxidoreductase (deaminating) | H2O + NADP(+) + L-glutamate <=> H(+) + NH4(+) + 2-oxoglutarate + NADPH | intracellular | 1.4.1.13, 1.4.1.2, 1.4.1.3, 1.4.1.4 | Clo1313_1847 or Clo1313_1467 or Clo1313_1657 or Clo1313_1849 | -
L-glutamate:NAD+ oxidoreductase (deaminating) | H2O + NAD(+) + L-glutamate <=> H(+) + NADH(2-) + NH4(+) + 2-oxoglutarate | intracellular | 1.4.1.2, 1.4.1.3, 1.4.1.4 | Clo1313_1847 or Clo1313_1467 or Clo1313_1657 or Clo1313_1849 | -
reduced ferredoxin:dinitrogen oxidoreductase (ATP-hydrolysing) | 8 H(+) + 8 reduced ferredoxin + 16 H2O + 16 ATP + dinitrogen <=> 2 NH4(+) + 8 oxidized ferredoxin + 16 ADP + 16 phosphate + H2 | intracellular | 1.18.6.1 | Clo1313_2331 or Clo1313_2332 or Clo1313_2339 | -
Reduced flavodoxin:dinitrogen oxidoreductase (ATP-hydrolysing) | H2O + ATP + 6 a reduced flavodoxin + dinitrogen <=> 2 NH4(+) + 6 an oxidized flavodoxin + ADP + phosphate | intracellular | 1.19.6.1 | Clo1313_2331 or Clo1313_2332 or Clo1313_2339 | -

Genes: Clo1313_1849, Clo1313_1467, Clo1313_1657, Clo1313_1847, Clo1313_1681, Clo1313_1357, Clo1313_2031, Clo1313_2038, Clo1313_2303, Clo1313_2331, Clo1313_2332, Clo1313_2339

Subsystem: Nitrogen metabolism